Generated by homology with MetaCyc database (JunGeng/Microbiota-D3): glycogen degradation I
Organism: Dorea longicatena DSM 13814
3 reactions and 4 genes.

1. maltodextrin glucosidase, EC 3.2.1.20
   maltotriose + H2O => D-Glucose + Maltose  (system)
   Genes: NQ508_RS00450 [WP_006427482.1]
   Rhea 27971; KEGG R05196

2. glucokinase;alpha-D-glucopyranose 6-kinase;ATP:D-glucose 6-phosphotransferase;hexokinase, EC 2.7.1.1, 2.7.1.2
   ATP + D-Glucose => ADP + D-glucose-6-phosphate + H+  (system)
   Genes: NQ508_RS04130 [WP_006426237.1] or NQ508_RS09970 [WP_044920125.1]
   Rhea 17825; KEGG R01786, R00299

3. phosphoglucomutase;alpha-phosphoglucomutase, EC 5.4.2.2
   alpha-D-glucopyranose 1-phosphate <=> D-glucose-6-phosphate  (system)
   Genes: NQ508_RS10440 [WP_006428525.1]
   Rhea 23539; KEGG R00959